One subsystem of output_orthofinder_from_HS (PaulineGHG/aucomana), a genome-scale metabolic model of an organism or community that the file does not name: 3 reactions and 5 genes.

1. ureidoglycolate dehydrogenase
   (S)-ureidoglycolate + NAD(P)+ => N-carbamoyl-2-oxoglycine + NAD(P)H + H+  (cytosol)
   Genes: LF82_0071

2. carbamate kinase
   carbamate + ATP <=> carbamoyl phosphate + ADP  (cytosol)
   Genes: (LF82_3644) or (LF82_0265) or (LF82_0266) or (LF82_2569)

3. ureidoglycolate dehydrogenase
   (S)-ureidoglycolate + NAD+ => N-carbamoyl-2-oxoglycine + NADH + H+  (cytosol)
   Genes: LF82_0071

Genes: LF82_0071, LF82_3644, LF82_0265, LF82_0266, LF82_2569

Subsystem: allantoin degradation IV (anaerobic)